Pathway: Fatty acid metabolism - Ruminiclostridium papyrosolvens
KEGG pathway rpay01212
Organism: Ruminiclostridium papyrosolvens (Prokaryotes > Bacteria > Clostridia > Ruminiclostridium)
The steps and any description are KEGG's general ones. This genome's genes are matched to them by orthology.
Class: Pathway map

[Fatty acid biosynthesis, elongation (module M00083, complete in this genome)]
(1) Acetyl-[acyl-carrier protein] + Malonyl-[acyl-carrier protein] => Acetoacetyl-[acp]. Acetyl-[acyl-carrier protein] + Malonyl-[acyl-carrier protein] <=> Acetoacetyl-[acp] + CO2 + Acyl-carrier protein (R04355, EC 2.3.1.179). Catalysed by 3-oxoacyl-[acyl-carrier-protein] synthase II: P0092_01620, P0092_01625, fabF (P0092_10195), fabF (P0092_21470).
(2) Acetoacetyl-[acp] => (3R)-3-Hydroxybutanoyl-[acyl-carrier protein]. (3R)-3-Hydroxybutanoyl-[acyl-carrier protein] + NADP+ <=> Acetoacetyl-[acp] + NADPH + H+ (R04533, EC 1.1.1.100). Catalysed by 3-oxoacyl-[acyl-carrier protein] reductase: P0092_01615, fabG (P0092_10185), P0092_14020.
(3) (3R)-3-Hydroxybutanoyl-[acyl-carrier protein] => But-2-enoyl-[acyl-carrier protein]. (3R)-3-Hydroxybutanoyl-[acyl-carrier protein] <=> But-2-enoyl-[acyl-carrier protein] + H2O (R04428, EC 4.2.1.59). Catalysed by 3-hydroxyacyl-[acyl-carrier-protein] dehydratase: fabZ (P0092_20480).
(4) But-2-enoyl-[acyl-carrier protein] => Butyryl-[acp]. Butyryl-[acp] + NAD+ <=> But-2-enoyl-[acyl-carrier protein] + NADH + H+ (R04429, EC 1.3.1.9). Catalysed by enoyl-[acyl-carrier protein] reductase / trans-2-enoyl-CoA reductase (NAD+): P0092_15425.
(5) Butyryl-[acp] + Malonyl-[acyl-carrier protein] => 3-Oxohexanoyl-[acp]. Butyryl-[acp] + Malonyl-[acyl-carrier protein] <=> 3-Oxohexanoyl-[acp] + CO2 + Acyl-carrier protein (R04952, EC 2.3.1.179). Catalysed by 3-oxoacyl-[acyl-carrier-protein] synthase II: P0092_01620, P0092_01625, fabF.
(6) 3-Oxohexanoyl-[acp] => (3R)-3-Hydroxyhexanoyl-[acyl-carrier protein]. (3R)-3-Hydroxyhexanoyl-[acyl-carrier protein] + NADP+ <=> 3-Oxohexanoyl-[acp] + NADPH + H+ (R04953, EC 1.1.1.100). Catalysed by 3-oxoacyl-[acyl-carrier protein] reductase: P0092_01615, fabG, P0092_14020.
(7) (3R)-3-Hydroxyhexanoyl-[acyl-carrier protein] => trans-Hex-2-enoyl-[acp]. (3R)-3-Hydroxyhexanoyl-[acyl-carrier protein] <=> trans-Hex-2-enoyl-[acp] + H2O (R04954, EC 4.2.1.59). Catalysed by 3-hydroxyacyl-[acyl-carrier-protein] dehydratase: fabZ.
(8) trans-Hex-2-enoyl-[acp] => Hexanoyl-[acp]. Hexanoyl-[acp] + NAD+ <=> trans-Hex-2-enoyl-[acp] + NADH + H+ (R04955, EC 1.3.1.9). Catalysed by enoyl-[acyl-carrier protein] reductase / trans-2-enoyl-CoA reductase (NAD+): P0092_15425.
(9) Hexanoyl-[acp] + Malonyl-[acyl-carrier protein] => 3-Oxooctanoyl-[acp]. Hexanoyl-[acp] + Malonyl-[acyl-carrier protein] <=> 3-Oxooctanoyl-[acp] + CO2 + Acyl-carrier protein (R04957, EC 2.3.1.179). Catalysed by 3-oxoacyl-[acyl-carrier-protein] synthase II: P0092_01620, P0092_01625, fabF.
(10) 3-Oxooctanoyl-[acp] => (3R)-3-Hydroxyoctanoyl-[acyl-carrier protein]. (3R)-3-Hydroxyoctanoyl-[acyl-carrier protein] + NADP+ <=> 3-Oxooctanoyl-[acp] + NADPH + H+ (R04536, EC 1.1.1.100). Catalysed by 3-oxoacyl-[acyl-carrier protein] reductase: P0092_01615, fabG, P0092_14020.
(11) (3R)-3-Hydroxyoctanoyl-[acyl-carrier protein] => trans-Oct-2-enoyl-[acp]. (3R)-3-Hydroxyoctanoyl-[acyl-carrier protein] <=> trans-Oct-2-enoyl-[acp] + H2O (R04537, EC 4.2.1.59). Catalysed by 3-hydroxyacyl-[acyl-carrier-protein] dehydratase: fabZ.
(12) trans-Oct-2-enoyl-[acp] => Octanoyl-[acp]. Octanoyl-[acp] + NAD+ <=> trans-Oct-2-enoyl-[acp] + NADH + H+ (R04958, EC 1.3.1.9). Catalysed by enoyl-[acyl-carrier protein] reductase / trans-2-enoyl-CoA reductase (NAD+): P0092_15425.
(13) Octanoyl-[acp] + Malonyl-[acyl-carrier protein] => 3-Oxodecanoyl-[acp]. Octanoyl-[acp] + Malonyl-[acyl-carrier protein] <=> 3-Oxodecanoyl-[acp] + CO2 + Acyl-carrier protein (R04960, EC 2.3.1.179). Catalysed by 3-oxoacyl-[acyl-carrier-protein] synthase II: P0092_01620, P0092_01625, fabF.
(14) 3-Oxodecanoyl-[acp] => (3R)-3-Hydroxydecanoyl-[acyl-carrier protein]. (3R)-3-Hydroxydecanoyl-[acyl-carrier protein] + NADP+ <=> 3-Oxodecanoyl-[acp] + NADPH (R04534, EC 1.1.1.100). Catalysed by 3-oxoacyl-[acyl-carrier protein] reductase: P0092_01615, fabG, P0092_14020.
(15) (3R)-3-Hydroxydecanoyl-[acyl-carrier protein] => trans-Dec-2-enoyl-[acp]. (3R)-3-Hydroxydecanoyl-[acyl-carrier protein] <=> trans-Dec-2-enoyl-[acp] + H2O (R04535, EC 4.2.1.59). Catalysed by 3-hydroxyacyl-[acyl-carrier-protein] dehydratase: fabZ.
(16) trans-Dec-2-enoyl-[acp] => Decanoyl-[acp]. Decanoyl-[acp] + NAD+ <=> trans-Dec-2-enoyl-[acp] + NADH + H+ (R04961, EC 1.3.1.9). Catalysed by enoyl-[acyl-carrier protein] reductase / trans-2-enoyl-CoA reductase (NAD+): P0092_15425.
(17) Decanoyl-[acp] + Malonyl-[acyl-carrier protein] => 3-Oxododecanoyl-[acp]. Decanoyl-[acp] + Malonyl-[acyl-carrier protein] <=> 3-Oxododecanoyl-[acp] + CO2 + Acyl-carrier protein (R04963, EC 2.3.1.179). Catalysed by 3-oxoacyl-[acyl-carrier-protein] synthase II: P0092_01620, P0092_01625, fabF.
(18) 3-Oxododecanoyl-[acp] => (3R)-3-Hydroxydodecanoyl-[acyl-carrier protein]. (3R)-3-Hydroxydodecanoyl-[acyl-carrier protein] + NADP+ <=> 3-Oxododecanoyl-[acp] + NADPH + H+ (R04964, EC 1.1.1.100). Catalysed by 3-oxoacyl-[acyl-carrier protein] reductase: P0092_01615, fabG, P0092_14020.
(19) (3R)-3-Hydroxydodecanoyl-[acyl-carrier protein] => trans-Dodec-2-enoyl-[acp]. (3R)-3-Hydroxydodecanoyl-[acyl-carrier protein] <=> trans-Dodec-2-enoyl-[acp] + H2O (R04965, EC 4.2.1.59). Catalysed by 3-hydroxyacyl-[acyl-carrier-protein] dehydratase: fabZ.
(20) trans-Dodec-2-enoyl-[acp] => Dodecanoyl-[acyl-carrier protein]. Dodecanoyl-[acyl-carrier protein] + NAD+ <=> trans-Dodec-2-enoyl-[acp] + NADH + H+ (R04724, EC 1.3.1.9). Catalysed by enoyl-[acyl-carrier protein] reductase / trans-2-enoyl-CoA reductase (NAD+): P0092_15425.
(21) Dodecanoyl-[acyl-carrier protein] + Malonyl-[acyl-carrier protein] => 3-Oxotetradecanoyl-[acp]. Dodecanoyl-[acyl-carrier protein] + Malonyl-[acyl-carrier protein] <=> 3-Oxotetradecanoyl-[acp] + CO2 + Acyl-carrier protein (R04726, EC 2.3.1.179). Catalysed by 3-oxoacyl-[acyl-carrier-protein] synthase II: P0092_01620, P0092_01625, fabF.
(22) 3-Oxotetradecanoyl-[acp] => (3R)-3-Hydroxytetradecanoyl-[acyl-carrier protein]. (3R)-3-Hydroxytetradecanoyl-[acyl-carrier protein] + NADP+ <=> 3-Oxotetradecanoyl-[acp] + NADPH + H+ (R04566, EC 1.1.1.100). Catalysed by 3-oxoacyl-[acyl-carrier protein] reductase: P0092_01615, fabG, P0092_14020.
(23) (3R)-3-Hydroxytetradecanoyl-[acyl-carrier protein] => trans-Tetradec-2-enoyl-[acp]. (3R)-3-Hydroxytetradecanoyl-[acyl-carrier protein] <=> trans-Tetradec-2-enoyl-[acp] + H2O (R04568, EC 4.2.1.59). Catalysed by 3-hydroxyacyl-[acyl-carrier-protein] dehydratase: fabZ.
(24) trans-Tetradec-2-enoyl-[acp] => Tetradecanoyl-[acp]. Tetradecanoyl-[acp] + NAD+ <=> trans-Tetradec-2-enoyl-[acp] + NADH + H+ (R04966, EC 1.3.1.9). Catalysed by enoyl-[acyl-carrier protein] reductase / trans-2-enoyl-CoA reductase (NAD+): P0092_15425.
(25) Tetradecanoyl-[acp] + Malonyl-[acyl-carrier protein] => 3-Oxohexadecanoyl-[acp]. Tetradecanoyl-[acp] + Malonyl-[acyl-carrier protein] <=> 3-Oxohexadecanoyl-[acp] + CO2 + Acyl-carrier protein (R04968, EC 2.3.1.179). Catalysed by 3-oxoacyl-[acyl-carrier-protein] synthase II: P0092_01620, P0092_01625, fabF.
(26) 3-Oxohexadecanoyl-[acp] => (3R)-3-Hydroxypalmitoyl-[acyl-carrier protein]. (3R)-3-Hydroxypalmitoyl-[acyl-carrier protein] + NADP+ <=> 3-Oxohexadecanoyl-[acp] + NADPH + H+ (R04543, EC 1.1.1.100). Catalysed by 3-oxoacyl-[acyl-carrier protein] reductase: P0092_01615, fabG, P0092_14020.
(27) (3R)-3-Hydroxypalmitoyl-[acyl-carrier protein] => trans-Hexadec-2-enoyl-[acp]. (3R)-3-Hydroxypalmitoyl-[acyl-carrier protein] <=> trans-Hexadec-2-enoyl-[acp] + H2O (R04544, EC 4.2.1.59). Catalysed by 3-hydroxyacyl-[acyl-carrier-protein] dehydratase: fabZ.
(28) trans-Hexadec-2-enoyl-[acp] => Hexadecanoyl-[acp]. Hexadecanoyl-[acp] + NAD+ <=> trans-Hexadec-2-enoyl-[acp] + NADH + H+ (R04969, EC 1.3.1.9). Catalysed by enoyl-[acyl-carrier protein] reductase / trans-2-enoyl-CoA reductase (NAD+): P0092_15425.

[Fatty acid biosynthesis, initiation (module M00082, complete in this genome)]
(1) Acetyl-CoA => Malonyl-CoA. ATP + Acetyl-CoA + HCO3- <=> ADP + Orthophosphate + Malonyl-CoA (R00742, EC 6.4.1.2). Catalysed by acetyl-CoA carboxylase, biotin carboxylase subunit: accC (P0092_17800); acetyl-CoA carboxylase carboxyl transferase subunit alpha: P0092_17790; acetyl-CoA carboxylase carboxyl transferase subunit beta: accD (P0092_17795); acetyl-CoA carboxylase biotin carboxyl carrier protein: accB (P0092_17805).
(2) Malonyl-CoA => Malonyl-[acyl-carrier protein]. Malonyl-CoA + Acyl-carrier protein <=> CoA + Malonyl-[acyl-carrier protein] (R01626, EC 2.3.1.39). Catalysed by [acyl-carrier-protein] S-malonyltransferase: fabD (P0092_10180), P0092_10905, fabD (P0092_15740).
(3) From the substrate of step 1: Acetyl-CoA => Acetyl-[acyl-carrier protein]. Reaction R01624. No gene is listed for this step.
(4) Acetyl-[acyl-carrier protein] + Malonyl-[acyl-carrier protein] => Acetoacetyl-[acp]. Reaction R04355 (P0092_01620, P0092_01625, fabF), as in step 1 of module M00083.
  Alternative to steps 3-4: Acetyl-CoA + Malonyl-[acyl-carrier protein] => Acetoacetyl-[acp]. Acetyl-CoA + Malonyl-[acyl-carrier protein] <=> Acetoacetyl-[acp] + CoA + CO2 (R10707, EC 2.3.1.180). Catalysed by 3-oxoacyl-[acyl-carrier-protein] synthase III: P0092_10175, P0092_19580, P0092_19590.

[Further reactions]
  Hexadecanoic acid => Palmitoyl-CoA. ATP + Hexadecanoic acid + CoA <=> AMP + Palmitoyl-CoA + Diphosphate (R01280, EC 6.2.1.3). Catalysed by long-chain-fatty-acid---CoA ligase: P0092_04355, P0092_06260, P0092_17240, P0092_17965, P0092_18195, P0092_18450.
  Hexadecanoyl-[acp] => 3-Oxostearoyl-[acp]. Hexadecanoyl-[acp] + Malonyl-[acyl-carrier protein] <=> 3-Oxostearoyl-[acp] + Acyl-carrier protein + CO2 (R07762, EC 2.3.1.179). Catalysed by 3-oxoacyl-[acyl-carrier-protein] synthase II: P0092_01620, P0092_01625, fabF.
  3-Oxostearoyl-[acp] => (3R)-3-Hydroxyoctadecanoyl-[acyl-carrier protein]. 3-Oxostearoyl-[acp] + NADPH + H+ <=> (3R)-3-Hydroxyoctadecanoyl-[acyl-carrier protein] + NADP+ (R07763, EC 1.1.1.100). Catalysed by 3-oxoacyl-[acyl-carrier protein] reductase: P0092_01615, fabG, P0092_14020.
  (3R)-3-Hydroxyoctadecanoyl-[acyl-carrier protein] => (2E)-Octadecenoyl-[acp]. (3R)-3-Hydroxyoctadecanoyl-[acyl-carrier protein] <=> (2E)-Octadecenoyl-[acp] + H2O (R07764, EC 2.3.1.-, 4.2.1.-). Catalysed by 3-hydroxyacyl-[acyl-carrier-protein] dehydratase: fabZ.

[Modules complete in this genome]
  beta-Oxidation, acyl-CoA synthesis (M00086)
  Fatty acid biosynthesis, initiation (M00082)
  Fatty acid biosynthesis, elongation (M00083)
